2702.173 (emmamglass/bacterialvaginosis_interactions), a genome-scale metabolic model of Gardnerella vaginalis: subsystems with one or two reactions
The model file names no subsystems; reactions are grouped by the subsystem or pathway that their identifiers have in BiGG, VMH, KEGG or MetaCyc, so a group may be only a fragment of its pathway.
The model names genes by KEGG entries, such as gva:HMPREF0424_1052. These are probably homologs, not this organism's own genes.

- L-Alanine <=> D-Alanine in the cytosol. ALAR (EC 5.1.1.1), encoded by gva:HMPREF0424_1052 or rrs:RoseRS_2559 or coa:DR71_1499.
- ATP + 2 D-Alanine => Ala-Ala + ADP + Phosphate + H+ in the cytosol. ALAALAr (EC 6.3.2.4), encoded by gva:HMPREF0424_1233.
Subsystem: D-Alanine metabolism

- H2O + (R)-Prunasin <=> Mandelonitrile + ALPHA-D-GLUCOSE in the cytosol. (R)-Prunasin beta-D-glucohydrolase (EC 3.2.1.118), encoded by now:GBF35_11770 or noa:BKM31_32915.
- (R)-Prunasin + ALPHA-D-GLUCOSE <=> (R)-Amygdalin + H2O in the cytosol. amygdalin beta-glucosidase (EC 3.2.1.117), encoded by now:GBF35_11770 or noa:BKM31_32915.
Subsystem: Cyanoamino acid metabolism

- beta-D-Glucosyl-2-coumarinate + H2O <=> beta-D-Glucose + 2-Coumarinate in the cytosol. Beta-D-Glucosyl-2-Coumarinate Glucohydrolase (EC 3.2.1.21), encoded by now:GBF35_11770 or noa:BKM31_32915.
Subsystem: Phenylpropanoid biosynthesis

- UTP + Glucose-1-phosphate <=> UDP-glucose + PPi in the cytosol. GALU (EC 2.7.7.9), encoded by gva:HMPREF0424_0790.
Subsystem: Pentose and glucuronate interconversions

- L-Ascorbate + Protein N-pros-phosphohistidine <=> L-Ascorbate 6-phosphate + Protein histidine in the cytosol. rxn07486 (EC 2.7.1.69), encoded by gva:HMPREF0424_1266 or gva:HMPREF0424_1267 or gva:HMPREF0424_1264 or gva:HMPREF0424_0633.
Subsystem: Ascorbate and aldarate metabolism

- BIOT + ATP => Biotinyl-5-AMP + PPi in the cytosol. Biotin:CoA ligase (AMP-forming) (EC 6.2.1.11, 6.3.4.10, 6.3.4.11), encoded by wci:WS105_0555 or gva:HMPREF0424_1201.
- Apo-[carboxylase] + Biotinyl-5-AMP <=> Holo-[carboxylase] + AMP + 2 H+ in the cytosol. Biotinyl-5'-AMP:apo-[carboxylase] ligase (AMP-forming) (EC 6.3.4.10, 6.3.4.11, 6.3.4.15), encoded by wci:WS105_0555 or gva:HMPREF0424_1201.
Subsystem: Biotin metabolism

- (4S,7R)-4-Isopropenyl-7-methyl-2-oxo-oxepanone + H2O => (3S)-6-Hydroxy-3-isopropenyl-heptanoate + H+ in the cytosol. 4-isopropenyl-7-methyloxepan-2-one lactonohydrolase (EC 3.1.1.83), encoded by lmoi:VV02_08280.
Subsystem: Limonene and pinene degradation

- 2-Oxepanone + H2O => 6-Hydroxyhexanoate + H+ in the cytosol. epsilon-Caprolactone lactonohydrolase (EC 3.1.1.-, 3.1.1.17), encoded by lmoi:VV02_08280.
Subsystem: Caprolactam degradation

- 2-Phosphoglycolate + H2O => Glycolate + Phosphate in the cytosol. Phosphoglycolate Phosphatase, Glyoxysomal (EC 3.1.3.18), encoded by cgy:CGLY_10085 or gva:HMPREF0424_0795.
- H2O + 10-Formyltetrahydrofolate <=> Formate + H+ + Tetrahydrofolate in the cytosol. Formyltetrahydrofolate Hydrolase (EC 3.5.1.10), encoded by sali:L593_08190.
Subsystem: Glyoxylate and dicarboxylate metabolism

- Estrone 3-sulfate + H2O => Estrone + Sulfate + H+ in the cytosol. Estrone 3-sulfate sulfohydrolase (EC 3.1.6.1, 3.1.6.2), encoded by vir:X953_15095.
Subsystem: Steroid hormone biosynthesis

- Molybdopterin + ATP <=> 5'-O-{[({[(5aR,8R,9aR)-2-amino-4-oxo-6-sulfanyl-7-sulfido-3,5,5a,8,9a,10-hexahydro-4H-pyrano[3,2-g]pteridin-8-yl]methoxy}phosphinato)oxy]phosphinato}adenosine + PPi in the cytosol. ATP:molybdopterin adenylyltransferase (EC 2.7.7.75), encoded by bbay:A4V04_07180.
- Molybdate + 5'-O-{[({[(5aR,8R,9aR)-2-amino-4-oxo-6-sulfanyl-7-sulfido-3,5,5a,8,9a,10-hexahydro-4H-pyrano[3,2-g]pteridin-8-yl]methoxy}phosphinato)oxy]phosphinato}adenosine + H+ <=> Mo-molybdopterin + H2O + AMP in the cytosol. Adenylyl-Molybdopterin:Molybdate Molybdate Transferase (Amp-Forming) (EC 2.10.1.1), encoded by aai:AARI_04680 or iva:Isova_2221.
Subsystem: molybdenum cofactor biosynthesis

- 2-Oxoglutarate + L-Tyrosine <=> L-Glutamate + p-hydroxyphenylpyruvate in the cytosol. Tyrosine Transaminase (EC 2.6.1.1, 2.6.1.5, 2.6.1.57), encoded by gva:HMPREF0424_0235 or gva:HMPREF0424_1220.
- 1-4-Dihydroxy-2-naphthoate + Phytyl diphosphate => Demethylphylloquinone + CO2 + PPi + 2 H+ in the cytosol. rxn04673 (EC 2.5.1.-), encoded by gva:HMPREF0424_0615.
Subsystem: Ubiquinone and other terpenoid-quinone biosynthesis

- imidazole acetol-phosphate + L-Glutamate <=> L-histidinol-phosphate + 2-Oxoglutarate in the cytosol. 5-Amino-2-oxopentanoate:2-oxoglutarate aminotransferase (EC 2.6.1.9), encoded by gva:HMPREF0424_0235.
Subsystem: Histidine metabolism

- Glu-tRNA(Gln) + H2O + ATP + L-Glutamine <=> Gln-tRNA(Gln) + ADP + Phosphate + L-Glutamate + H+ in the cytosol. Glu-Trna(Gln):L-Glutamine Amido-Ligase(Adp-Forming) (EC 6.3.5.7), encoded by gvg:HMPREF0421_20065 or gvg:HMPREF0421_20063 or nac:AQV86_03005 or gva:HMPREF0424_0105.
- Asn-tRNA(Asn) + ADP + Phosphate + L-Glutamate + 2 H+ <=> Asp-tRNA(Asn) + H2O + ATP + L-Glutamine in the cytosol. Asp-tRNA(Asn):L-glutamine amido-ligase (ADP-forming) (EC 6.3.5.6), encoded by gvg:HMPREF0421_20065 or gvg:HMPREF0421_20063 or nac:AQV86_03005 or gva:HMPREF0424_0105.
Subsystem: Aminoacyl-tRNA biosynthesis

- H+ + H2CO3 <=> H2O + CO2 in the cytosol. Carbonic acid hydro-lyase (EC 4.2.1.1), encoded by gva:HMPREF0424_0017.
Subsystem: cyanate degradation

- N2 + 8 Reducedferredoxin + 16 H2O + 16 ATP <=> 8 Oxidizedferredoxin + H2 + 16 ADP + 16 Phosphate + 2 NH3 + 6 H+ in the cytosol. reduced ferredoxin:dinitrogen oxidoreductase (ATP-hydrolysing) (EC 1.18.6.1), encoded by mdv:C5Q96_04625.
- Carbamate + ATP <=> ADP + Carbamoylphosphate in the cytosol. ATP:carbamate phosphotransferase (EC 2.7.2.2), encoded by gva:HMPREF0424_0917 or gva:HMPREF0424_0918 or haxi:HAALTHF_04080n.
Subsystem: Nitrogen metabolism

- NADPH + FMN + H+ <=> FMNH2 + NADP in the cytosol. FMN reductase (EC 1.5.1.-, 1.5.1.29, 1.5.1.38), encoded by gvg:HMPREF0421_20229.
Subsystem: Butirosin and neomycin biosynthesis

- UDP-N-acetylglucosamine + Undecaprenylphosphate <=> Undecaprenyl diphospho N-acetyl-glucosamine + UMP in the cytosol. Udp-N-Acetyl-D-Glucosamine:Undecaprenyl-Phosphate N-Acetyl-D-Glucosamine Phosphotransferase (EC 2.7.8.33), encoded by gva:HMPREF0424_1083.
Subsystem: enterobacterial common antigen biosynthesis

- Acrylamide + H2O => Acrylate + NH3 in the cytosol. Acrylamidase (EC 3.5.1.4), encoded by lagg:B0E33_10030.
Subsystem: Styrene degradation

- Indole-3-acetamide + H2O => Indoleacetate + NH3 in the cytosol. Indole Acetamide Hydrolase (EC 3.5.1.4), encoded by lagg:B0E33_10030.
Subsystem: Tryptophan metabolism

- Glycerone + Phosphoenolpyruvate => Pyruvate + Glycerone-phosphate in the cytosol. Phosphoenolpyruvate:glycerone phosphotransferase (EC 2.7.1.121), encoded by cug:C1N91_08300.
Subsystem: glycerol degradation V

- (2-Naphthyl)methanol + NAD <=> 2-Naphthaldehyde + NADH + H+ in the cytosol. Alcohol:Nad+ Oxidoreductase (EC 1.1.1.1), encoded by gva:HMPREF0424_0254.
- 1-Naphthalenemethanol + NAD <=> 1-Naphthaldehyde + NADH + H+ in the cytosol. 1-Hydroxymethylnaphthalene:Nad+ Oxidoreductase (EC 1.1.1.1), encoded by gva:HMPREF0424_0254.
Subsystem: Naphthalene degradation

- 1-Alcohol + NAD <=> RCHO + NADH + H+ in the cytosol. primary_alcohol:NAD+ oxidoreductase (EC 1.1.1.1, 1.1.1.71), encoded by gva:HMPREF0424_0254.
- 2 Acetyl-CoA <=> Acetoacetyl-CoA + CoA in the cytosol. Acetyl-Coa C-Acyltransferase, Putative / 3-Ketoacyl-Coa Thiolase, Putative (EC 2.3.1.9), encoded by gva:HMPREF0424_0362.
Subsystem: Fatty Acid Degradation

- Butanal + NAD + CoA <=> Butyryl-CoA + NADH + H+ in the cytosol. butanal dehydrogenase (EC 1.2.1.10, 1.2.1.57, 1.2.1.87), encoded by gva:HMPREF0424_0254.
- 4-Oxobutanoate + NADH + H+ <=> 4-Hydroxybutanoate + NAD in the cytosol. 4-Hydroxybutanoate:NAD+ oxidoreductase (EC 1.1.1.61, 1.2.1.16), encoded by gva:HMPREF0424_0561.
Subsystem: Butanoate metabolism

- Acetyl-CoA + Butyryl-CoA <=> 3-Oxohexanoyl-CoA + CoA in the cytosol. Acetyl-Coa C-Acyltransferase, Putative / 3-Ketoacyl-Coa Thiolase, Putative (EC 2.3.1.16, 2.3.1.9), encoded by gva:HMPREF0424_0362.
Subsystem: Fatty acid elongation

- 3-Oxostearoyl-CoA + NADPH + H+ <=> 3-Hydroxystearoyl-CoA + NADP in the cytosol. rxn07573 (EC 1.1.1.-), encoded by dwd:DSCW_59070.
Subsystem: Biosynthesis of unsaturated fatty acids

- O-Acetyl-L-serine + Selenide <=> Selenocysteine + Acetate in the cytosol. O3-Acetyl-L-serine acetate-lyase (adding hydrogen sulfide) (EC 2.5.1.47), encoded by gva:HMPREF0424_0549 or pfla:Pflav_073950.
Subsystem: superpathway of seleno-compound metabolism

- GDP-mannose + Dolichyl phosphate + H+ <=> Dolichyl phosphate D-mannose + GDP in the cytosol. GDPmannose:dolichyl-phosphate O-beta-D-mannosyltransferase (EC 2.4.1.83), encoded by nph:NP_4658A or nsr:NS506_07821.
Subsystem: N-Glycan biosynthesis

- GM2 + H2O <=> N-Acetyl-beta-D-galactosamine + GM3 in the cytosol. N-Acetyl-D-galactosaminyl-(N-acetylneuraminyl)-D-galactosyl-D- glucosylceramide N-acetylhexosaminohydrolase (EC 3.2.1.52), encoded by vig:BKP57_05100.
Subsystem: Glycosphingolipid biosynthesis - ganglio series

- Ribose <=> beta-D-Ribofuranose in the cytosol. D-Ribose Pyranase (EC 5.-.-.-, 5.4.99.-, 5.4.99.62), encoded by gva:HMPREF0424_1335.
Subsystem: ribose phosphorylation

- Inositol 1-phosphate + H2O => L-Inositol + Phosphate in the cytosol. 1D-myo-Inositol 1-phosphate phosphohydrolase (EC 3.1.3.25), encoded by gva:HMPREF0424_0896.
- Inositol 4-phosphate + H2O => Phosphate + L-Inositol in the cytosol. 1D-myo-Inositol 4-phosphate phosphohydrolase (EC 3.1.3.25), encoded by gva:HMPREF0424_0896.
Subsystem: Inositol phosphate metabolism

- 3-Ketolactose + H2O <=> 3-Keto-beta-D-galactose + beta-D-Glucose in the cytosol. 3-Ketolactose Hydrolase (EC 3.2.1.23), encoded by bbf:BBB_0459.
Subsystem: lactose degradation II

- Chloroacetic acid + H2O <=> Cl- + H+ + Glycolate in the cytosol. Chloroacetic acid halidohydrolase (EC 3.8.1.2, 3.8.1.3), encoded by gva:HMPREF0424_0848.
Subsystem: Chlorocyclohexane and chlorobenzene degradation

- H2O + Acetyl-CoA + Acetoacetyl-CoA => HMG-CoA + CoA + H+ in the cytosol. Hydroxymethylglutaryl Coa Synthase, Mitochondrial (EC 2.3.3.10, 4.1.3.5), encoded by gva:HMPREF0424_0359.
Subsystem: Synthesis and degradation of ketone bodies

- Alkanesulfonate + O2 + FMNH2 <=> H2O + FMN + Sulfite + RCHO in the cytosol. alkanesulfonate, reduced-FMN:oxygen oxidoreductase (EC 1.14.14.5), encoded by pam:PANA_1376.
Subsystem: Sulfur metabolism

- Aminofructose 6-phosphate + ribose-5-phosphate <=> Iminoerythrose 4-phosphate + Sedoheptulose7-phosphate in the cytosol. 1-deoxy-1-imino-D-erythrose 4-phosphate synthase (EC 2.2.1.1), encoded by gva:HMPREF0424_0902.
Subsystem: Biosynthesis of ansamycins

- Hypotaurine + Pyruvate <=> 2-sulfinoacetaldehyde + L-Alanine in the cytosol. rxn42436_c (EC 2.6.1.77), no gene assigned.
- H2O + 2-sulfinoacetaldehyde <=> Acetaldehyde + Sulfite in the cytosol. rxn44232_c, no gene assigned.
Subsystem: hypotaurine degradation

- fructoselysine + ATP <=> Fructoselysine 6-phosphate + ADP + H+ in the cytosol. rxn11510 (EC 2.7.1.-, 2.7.1.218), no gene assigned.
Subsystem: fructoselysine and psicoselysine degradation

- strcoa + Glycerol-3-phosphate <=> 1-octadecanoyl-sn-glycerol 3-phosphate + CoA in the cytosol. Rxnqt-4383.M (EC 2.3.1.15), no gene assigned.
Subsystem: superpathway of phospholipid biosynthesis I (bacteria)

- 8 NAD(P)+ + (2S)-2,3-bis{[(3R,7R,11R)-3,7,11,15-tetramethylhexadecyl]oxy}propyl phosphate <=> 2,3-Bis-O-(geranylgeranyl)glycerol 1-phosphate + 8 NADH-P-OR-NOP + 8 H+ in the cytosol. rxn46348_c (EC 1.3.1.101), no gene assigned.
- 16 Oxidized-ferredoxins + (2S)-2,3-bis{[(3R,7R,11R)-3,7,11,15-tetramethylhexadecyl]oxy}propyl phosphate <=> 16 Reduced-ferredoxins + 16 H+ + 2,3-Bis-O-(geranylgeranyl)glycerol 1-phosphate in the cytosol. rxn45744_c, no gene assigned.
Subsystem: archaetidylserine and archaetidylethanolamine biosynthesis

- L-2,4-Diaminobutyrate + 2 N5-formyl-N5-hydroxy-L-ornithine + 11 ATP + L-Glutamate + L-Lysine + L-Arginine + 2 L-Serine + L-Tyrosine + 2 L-Threonine <=> ferribactin + H2O + 11 PPi + 11 AMP + 22 H+ in the cytosol. rxn42091_c, no gene assigned.
- 2 N5-formyl-N5-hydroxy-L-ornithine + L-Glutamate + L-Lysine + L-Arginine + 2 L-Serine + L-Tyrosine + 2 L-Threonine + L-2,4-Diaminobutyrate <=> ferribactin + 12 H2O in the cytosol. RXN-11126, no gene assigned.
Subsystem: pyoverdine I biosynthesis

- H2O + 2 H+ + Citrulline <=> CO2 + NH3 + Ornithine in the cytosol. L-Citrulline N5-carbamoyldihydrolase (EC 3.5.1.20), no gene assigned.
Subsystem: L-proline biosynthesis II (from arginine)

- Dehydrosqualene => 4,4'-Diaponeurosporene + 6 H+ in the cytosol. 4,4'-Diapophytoene:Fad Oxidoreductase (EC 1.3.8.2), no gene assigned.
- 3 FADH2 + 4,4'-Diaponeurosporene => 3 FAD + Dehydrosqualene in the cytosol. 4,4'-Diapophytoene:Fad Oxidoreductase (EC 1.3.8.o), no gene assigned.
Subsystem: Carotenoid biosynthesis

- Sphinganine 1-phosphate + H2O => DIHYDRO-SPHINGOSINE + Phosphate in the cytosol. DHS-1-P phosphatase (EC 3.1.3.-), no gene assigned.
Subsystem: sphingolipid recycling and degradation (yeast)

- UDP-glucose + D-Glucose <=> UDP + TRHL in the cytosol. rxn44034_c, no gene assigned.
Subsystem: trehalose biosynthesis VII

- Phosphate + Maltotetraose <=> Glucose-1-phosphate + Amylotriose in the cytosol. Maltodextrin Phosphorylase (EC 2.4.1.1), no gene assigned.
- Amylotriose + H2O <=> Maltose + ALPHA-D-GLUCOSE in the cytosol. RXN0-5183 (EC 3.2.1.20), no gene assigned.
Subsystem: glycogen degradation I

- 3 H2O + H2S + 6 Oxidized-ferredoxins <=> 6 H+ + Sulfite + 6 Reduced-ferredoxins in the cytosol. SULFITE-REDUCTASE-FERREDOXIN-RXN (EC 1.8.7.1), no gene assigned.
Subsystem: assimilatory sulfate reduction II

- 2 Farnesyldiphosphate + NADH-P-OR-NOP <=> Supraene + 2 PPi + H+ + NAD(P)+ in the cytosol. squalene synthase (EC 2.5.1.21), no gene assigned.
Subsystem: superpathway of ergosterol biosynthesis I

- 3 H+ + H2S + L-Aspartate4-semialdehyde + 2 Reduced-ferredoxins <=> H2O + Homocysteine + 2 Oxidized-ferredoxins in the cytosol. rxn41427_c (EC 2.8.1.m), no gene assigned.
Subsystem: L-methionine biosynthesis IV (archaea)

- Undecaprenyl diphospho N-acetyl-glucosamine + UDP-N-acetyl-D-mannosamine <=> N-Acetyl-beta-D-mannosaminyl-1,4-N-acetyl-D- glucosaminyldiphosphoundecaprenol + UDP in the cytosol. Udp-N-Acetyl-D-Mannosamine:N-Acetyl-Beta-D-Glucosaminyldiphosphoundecaprenol Beta-1,4-N-Acetylmannosaminyltransferase (EC 2.4.1.187), no gene assigned.
Subsystem: poly(ribitol phosphate) wall teichoic acid biosynthesis I (B. subtilis)

- O2 + 3 H+ + Anthranilate + NADH-P-OR-NOP <=> CO2 + NH3 + Catechol + NAD(P)+ in the cytosol. Anthranilate Hydroxylase (EC 1.14.12.1), no gene assigned.
Subsystem: indole-3-acetate degradation

- 2 Fe2+ [extracellular] <=> 2 Fe2+ [cytosol]. RXN-9458.ce, no gene assigned.
Subsystem: iron reduction and absorption

- NAD + 2 H2 + 2 Oxidized-ferredoxins <=> NADH + 3 H+ + 2 Reduced-ferredoxins in the cytosol. bifurcating [FeFe] hydrogenase (EC 1.12.1.4), no gene assigned.
Subsystem: hydrogen production I

- D-Glucose [extracellular] + H+ [extracellular] <=> D-Glucose [cytosol] + H+ [cytosol]. D-glucose transport in via proton symport, no gene assigned.
Subsystem: 1,3-propanediol biosynthesis (engineered)